One subsystem of eciCW773-isozyme (HanhanXioyoge/ECOMAP), a genome-scale metabolic model of Corynebacterium glutamicum ATCC 13032: 18 reactions and 17 genes.
The model file names no subsystems; reactions are grouped by the subsystem or pathway that their identifiers have in BiGG, VMH, KEGG or MetaCyc, so a group may be only a fragment of its pathway.

reaction | equation | compartment | EC | gene rule | PMID
glucose-1-phosphate adenylyltransferase | ATP + D-Glucose 1-phosphate + H+ + 0.131715 prot_pool -> ADPglucose + Diphosphate | cytosol | 2.7.7.27 | Cgl1118 | -
glycogen synthase (ADPGlc) | ADPglucose + 0.030294 prot_pool -> ADP + Glycogen + H+ | cytosol | 2.4.1.21 | Cgl1117 | -
1,4-alpha-glucan branching enzyme (glycogen -> bglycogen) | Glycogen + 0.0229425 prot_pool -> branching glycogen | cytosol | 2.4.1.18 | Cgl1224 | -
hexokinase (D-glucose:ATP) | ATP + D-Glucose + 0.00636487 prot_pool -> ADP + D-Glucose 6-phosphate + H+ | cytosol | 2.7.1.2 | Cgl2185 | -
glucose-6-phosphate isomerase | D-Glucose 6-phosphate + 0.00594394 prot_pool -> D-Fructose 6-phosphate | cytosol | 5.3.1.9 | Cgl0851 | -
phosphofructokinase | ATP + D-Fructose 6-phosphate + 0.0583007 prot_pool -> ADP + D-Fructose 1,6-bisphosphate + H+ | cytosol | 2.7.1.11 | Cgl1250 | -
fructose-bisphosphate aldolase | D-Fructose 1,6-bisphosphate + 0.160267 prot_pool -> Dihydroxyacetone phosphate + Glyceraldehyde 3-phosphate | cytosol | 4.1.2.13 | Cgl2770 | -
fructose-bisphosphate aldolase (reversible) | Dihydroxyacetone phosphate + Glyceraldehyde 3-phosphate + 5168.61 prot_pool -> D-Fructose 1,6-bisphosphate | cytosol | 4.1.2.13 | Cgl2770 | -
fructose-bisphosphatase | D-Fructose 1,6-bisphosphate + H2O + 0.669487 prot_pool -> D-Fructose 6-phosphate + Phosphate | cytosol | 3.1.3.11 | Cgl1019 | -
glucose-6-phosphate isomerase (reversible) | D-Fructose 6-phosphate + 0.0252846 prot_pool -> D-Glucose 6-phosphate | cytosol | 5.3.1.9 | Cgl0851 | -
triose-phosphate isomerase | Dihydroxyacetone phosphate + 0.018891 prot_pool -> Glyceraldehyde 3-phosphate | cytosol | 5.3.1.1 | Cgl1586 | -
triose-phosphate isomerase (reversible) | Glyceraldehyde 3-phosphate + 9.76278e-06 prot_pool -> Dihydroxyacetone phosphate | cytosol | 5.3.1.1 | Cgl1586 | -
pyruvate dehydrogenase | Coenzyme A + Nicotinamide adenine dinucleotide + Pyruvate + 1.30201 prot_pool -> Acetyl-CoA + CO2 + Nicotinamide adenine dinucleotide - reduced | cytosol | 1.2.4.1 | Cgl1129 and Cgl0366 and Cgl2207 and Cgl2248 | -
phosphoenolpyruvate synthase | ATP + H2O + Pyruvate + 0.0200718 prot_pool -> AMP + 2 H+ + Phosphoenolpyruvate + Phosphate | cytosol | 2.7.9.2 | Cgl0551 and Cgl0553 | -
enolase (reversible) | H2O + Phosphoenolpyruvate + 0.366476 prot_pool -> D-Glycerate 2-phosphate | cytosol | 4.2.1.11 | Cgl0974 | -
enolase | D-Glycerate 2-phosphate + 0.0542862 prot_pool -> H2O + Phosphoenolpyruvate | cytosol | 4.2.1.11 | Cgl0974 | -
phosphoglycerate kinase | 3-Phospho-D-glyceroyl phosphate + ADP + 0.00450447 prot_pool -> 3-Phospho-D-glycerate + ATP | cytosol | 2.7.2.3 | Cgl1587 | -
phosphoglycerate kinase (reversible) | 3-Phospho-D-glycerate + ATP + 0.0129479 prot_pool -> 3-Phospho-D-glyceroyl phosphate + ADP | cytosol | 2.7.2.3 | Cgl1587 | -

Subsystem: Glycolysis / Gluconeogenesis